Streptomycin biosynthesis - Pseudoalteromonas sp. PS1M3
KEGG pathway psps00521
Organism: Pseudoalteromonas sp. PS1M3 (Prokaryotes > Bacteria > other Gammaproteobacteria > Pseudoalteromonas)
The steps and any description are KEGG's general ones. This genome's genes are matched to them by orthology.
Only part of this genome's gene assignments is listed here.
Class: Metabolism > Biosynthesis of other secondary metabolites

Reactions
dTDP-glucose => dTDP-4-oxo-6-deoxy-D-glucose. dTDP-glucose <=> dTDP-4-oxo-6-deoxy-D-glucose + H2O (R06513, EC 4.2.1.46). Catalysed by dTDP-glucose 4,6-dehydratase: rfbB-2 (PS1M3_03870), PS1M3_04120.
dTDP-4-oxo-6-deoxy-D-glucose <=> dTDP-4-dehydro-beta-L-rhamnose (R06514, EC 5.1.3.13). Catalysed by dTDP-4-dehydrorhamnose 3,5-epimerase: PS1M3_03860, rfbC (PS1M3_04140).
D-Glucose 1-phosphate <=> D-Glucose 6-phosphate (R08639, EC 5.4.2.2). Catalysed by phosphoglucomutase: pgm (PS1M3_16580).
1D-myo-Inositol 3-phosphate => myo-Inositol. 1D-myo-Inositol 3-phosphate + H2O <=> myo-Inositol + Orthophosphate (R01187, EC 3.1.3.25). Catalysed by myo-inositol-1(or 4)-monophosphatase: PS1M3_29130.
D-Glucose => D-Glucose 6-phosphate. ATP + D-Glucose <=> ADP + D-Glucose 6-phosphate (R00299, EC 2.7.1.2). Catalysed by glucokinase: glk (PS1M3_13860).
